One subsystem of Escherichia_coli_O157:H7_str._Sakai_Metacyc (JunGeng/Microbiota-D3), a genome-scale metabolic model of Escherichia coli O157:H7 str. Sakai: 3 reactions and 8 genes.

1. acetate kinase, EC 2.7.2.1
   acetate + ATP <=> acetyl phosphate + ADP  (system)
   Genes: purT or ackA or eutQ or eutP

2. phosphate acetyltransferase;phosphotransacetylase, EC 2.3.1.8
   acetyl-CoA + phosphate <=> acetyl phosphate + CoA  (system)
   Genes: pta or eutD

3. pyruvate dehydrogenase
   CoA + NAD+ + pyruvate => acetyl-CoA + CO2 + NADH  (system)
   Genes: aceF or lpd

Subsystem: pyruvate fermentation to acetate II